Pyruvate metabolism in an organism or community that the file does not name
Subsystem of bin21.fa_assembly.RAST.mdl (vicru93/Community-scale-metabolic-modelling-in-AD), a genome-scale metabolic model of an organism or community that the file does not name. It holds 8 reactions and 17 genes.
The model file names no subsystems; reactions are grouped by the subsystem or pathway that their identifiers have in BiGG, VMH, KEGG or MetaCyc, so a group may be only a fragment of its pathway.

- NAD + D-Lactaldehyde <=> NADH + H+ + 2-Oxopropanal in the cytosol. (R)-Lactaldehyde:NAD+ oxidoreductase (EC 1.1.1.78, 1.1.1.21, 1.1.1.79), encoded by bin21.fa_assembly.RAST.CDS.1038 or bin21.fa_assembly.RAST.CDS.1038.
- (R)-S-Lactoylglutathione <=> GSH + 2-Oxopropanal in the cytosol. (R)-S-Lactoylglutathione methylglyoxal-lyase (isomerizing) (EC 4.4.1.5), encoded by bin21.fa_assembly.RAST.CDS.1104 and bin21.fa_assembly.RAST.CDS.1104_mRNA.
- NADP + L-Malate => NADPH + CO2 + Pyruvate in the cytosol. (S)-Malate:NADP+ oxidoreductase(oxaloacetate-decarboxylating) (EC 1.1.1.40), encoded by bin21.fa_assembly.RAST.CDS.837 and bin21.fa_assembly.RAST.CDS.837_mRNA.
- ATP + Phosphate + Pyruvate => PPi + AMP + Phosphoenolpyruvate + 2 H+ in the cytosol. ATP:pyruvate,phosphate phosphotransferase (EC 2.7.9.1), encoded by bin21.fa_assembly.RAST.CDS.1883_mRNA and bin21.fa_assembly.RAST.CDS.1883.
- H2O + CO2 + Phosphoenolpyruvate => Phosphate + Oxaloacetate + H+ in the cytosol. phosphate:oxaloacetate carboxy-lyase (adding phosphate;phosphoenolpyruvate-forming) (EC 4.1.1.31), no gene assigned.
- Oxaloacetate + H+ => CO2 + Pyruvate in the cytosol. oxaloacetate carboxy-lyase (pyruvate-forming) (EC 1.1.1.40, 4.1.1.112, 4.1.1.3, 1.1.1.38), encoded by bin21.fa_assembly.RAST.CDS.348 and bin21.fa_assembly.RAST.CDS.349_mRNA and bin21.fa_assembly.RAST.CDS.349.
- CoA + Pyruvate => Acetyl-CoA + Formate in the cytosol. Acetyl-CoA:formate C-acetyltransferase (EC 2.3.1.54), encoded by bin21.fa_assembly.RAST.CDS.1745 and bin21.fa_assembly.RAST.CDS.2078_mRNA and bin21.fa_assembly.RAST.CDS.2078 and bin21.fa_assembly.RAST.CDS.1745_mRNA.
- NAD + Dihydrolipoamide <=> NADH + H+ + Lipoamide in the cytosol. Dihydrolipoamide:NAD+ oxidoreductase (EC 1.8.1.4), encoded by (bin21.fa_assembly.RAST.CDS.676 and bin21.fa_assembly.RAST.CDS.676_mRNA) or bin21.fa_assembly.RAST.CDS.419.